# Glycine, serine and threonine metabolism - Arthrobacter sp. QXT-31
KEGG pathway arq00260
Organism: Arthrobacter sp. QXT-31 (Prokaryotes > Bacteria > Actinomycetota > Arthrobacter)
Genes are placed on KEGG's reference pathway by orthology. The organism may not use every step.
Class: Metabolism > Amino acid metabolism

[Threonine biosynthesis, aspartate => homoserine => threonine (module M00018, complete in this genome)]
1) L-Aspartate => 4-Phospho-L-aspartate. ATP + L-Aspartate <=> ADP + 4-Phospho-L-aspartate (R00480, EC 2.7.2.4). Catalysed by aspartate kinase: BWQ92_07505.
2) 4-Phospho-L-aspartate => L-Aspartate 4-semialdehyde. L-Aspartate 4-semialdehyde + Orthophosphate + NADP+ <=> 4-Phospho-L-aspartate + NADPH + H+ (R02291, EC 1.2.1.11). Catalysed by aspartate-semialdehyde dehydrogenase: BWQ92_16290.
3) L-Aspartate 4-semialdehyde <=> L-Homoserine. L-Homoserine + NAD+ <=> L-Aspartate 4-semialdehyde + NADH + H+ (R01773, EC 1.1.1.3). Catalysed by homoserine dehydrogenase: BWQ92_18415. Alternatively: L-Homoserine + NADP+ <=> L-Aspartate 4-semialdehyde + NADPH + H+ (R01775, EC 1.1.1.3). Catalysed by homoserine dehydrogenase: BWQ92_18415.
4) L-Homoserine => O-Phospho-L-homoserine. ATP + L-Homoserine <=> ADP + O-Phospho-L-homoserine (R01771, EC 2.7.1.39). Catalysed by homoserine kinase: BWQ92_18425.
5) O-Phospho-L-homoserine => L-Threonine. O-Phospho-L-homoserine + H2O <=> L-Threonine + Orthophosphate (R01466, EC 4.2.3.1). Catalysed by threonine synthase: BWQ92_18420.

[Betaine biosynthesis, choline => betaine (module M00555, complete in this genome)]
1) Choline => Betaine aldehyde. Choline + Oxygen <=> Betaine aldehyde + Hydrogen peroxide (R01022, EC 1.1.3.17). Catalysed by choline oxidase: BWQ92_22440.
2) Betaine aldehyde => Betaine. Betaine aldehyde + NAD+ + H2O <=> Betaine + NADH + 2 H+ (R02565, EC 1.2.1.8). Catalysed by betaine-aldehyde dehydrogenase: BWQ92_22435, BWQ92_09670, BWQ92_15945, BWQ92_08050. Alternatively: Betaine aldehyde + NADP+ + H2O <=> Betaine + NADPH + 2 H+ (R02566, EC 1.2.1.8). Catalysed by betaine-aldehyde dehydrogenase: BWQ92_22435, BWQ92_09670, BWQ92_15945, BWQ92_08050. Alternatively: Betaine aldehyde + Oxygen + H2O <=> Betaine + Hydrogen peroxide (R08211, EC 1.1.3.17). Catalysed by choline oxidase: BWQ92_22440.

[Serine biosynthesis, glycerate-3P => serine (module M00020, complete in this genome)]
1) 3-Phospho-D-glycerate <=> 3-Phosphonooxypyruvate. 3-Phospho-D-glycerate + NAD+ <=> 3-Phosphonooxypyruvate + NADH + H+ (R01513, EC 1.1.1.95). Catalysed by D-3-phosphoglycerate dehydrogenase / 2-oxoglutarate reductase: BWQ92_18865.
2) 3-Phosphonooxypyruvate <=> O-Phospho-L-serine. O-Phospho-L-serine + 2-Oxoglutarate <=> 3-Phosphonooxypyruvate + L-Glutamate (R04173, EC 2.6.1.52). Catalysed by phosphoserine aminotransferase: BWQ92_06055.
3) O-Phospho-L-serine => L-Serine. O-Phospho-L-serine + H2O <=> L-Serine + Orthophosphate (R00582, EC 3.1.3.3). Catalysed by phosphoserine phosphatase: BWQ92_21370.

[Glycine cleavage system (module M00621, complete in this genome)]
1) Glycine + Lipoylprotein <=> [Protein]-S8-aminomethyldihydrolipoyllysine + CO2 (R03425, EC 1.4.4.2). Catalysed by glycine cleavage system P protein (glycine dehydrogenase): BWQ92_09260, BWQ92_06175.
2) [Protein]-S8-aminomethyldihydrolipoyllysine + Tetrahydrofolate <=> Dihydrolipoylprotein + 5,10-Methylenetetrahydrofolate + Ammonia (R04125, EC 2.1.2.10). Catalysed by glycine cleavage system T protein (aminomethyltransferase): BWQ92_09265, BWQ92_06170.
3) Dihydrolipoylprotein => Lipoylprotein. Dihydrolipoylprotein + NAD+ <=> Lipoylprotein + NADH + H+ (R03815, EC 1.8.1.4). Catalysed by dihydrolipoyl dehydrogenase: BWQ92_01920, BWQ92_00945.
4) From the substrate of step 2: Glycine + Tetrahydrofolate => Ammonia + 5,10-Methylenetetrahydrofolate. Glycine + Tetrahydrofolate + NAD+ <=> 5,10-Methylenetetrahydrofolate + Ammonia + CO2 + NADH + H+ (R01221, EC 1.4.1.27). Catalysed by glycine cleavage system P protein (glycine dehydrogenase): BWQ92_09260, BWQ92_06175; dihydrolipoyl dehydrogenase: BWQ92_01920, BWQ92_00945; glycine cleavage system T protein (aminomethyltransferase): BWQ92_09265, BWQ92_06170; glycine cleavage system H protein: BWQ92_02305, BWQ92_09270, BWQ92_06165.

[Betaine degradation, bacteria, betaine => pyruvate (module M00975, partly present)]
1) Betaine => N,N-Dimethylglycine. Reaction R13016. No gene is listed for this step.
2) N,N-Dimethylglycine => Sarcosine. N,N-Dimethylglycine + Tetrahydrofolate + Oxygen <=> Sarcosine + 5,10-Methylenetetrahydrofolate + Hydrogen peroxide (R01564, EC 1.5.3.10). Catalysed by dimethylglycine oxidase: BWQ92_12630, BWQ92_12560.
3) Sarcosine => Glycine. Sarcosine + H2O + Oxygen <=> Glycine + Formaldehyde + Hydrogen peroxide (R00610, EC 1.5.3.1). Catalysed by sarcosine oxidase: BWQ92_04625, BWQ92_04565, BWQ92_11635, BWQ92_22550; sarcosine oxidase, subunit alpha: BWQ92_12770; sarcosine oxidase, subunit beta: BWQ92_12760; sarcosine oxidase, subunit delta: BWQ92_12765; sarcosine oxidase, subunit gamma: BWQ92_12775. Alternatively: Sarcosine + Tetrahydrofolate + Oxygen <=> Glycine + 5,10-Methylenetetrahydrofolate + Hydrogen peroxide (R12967, EC 1.5.3.24). Catalysed by sarcosine oxidase, subunit alpha: BWQ92_12770; sarcosine oxidase, subunit beta: BWQ92_12760; sarcosine oxidase, subunit delta: BWQ92_12765; sarcosine oxidase, subunit gamma: BWQ92_12775.
4) Glycine <=> L-Serine. 5,10-Methylenetetrahydrofolate + Glycine + H2O <=> Tetrahydrofolate + L-Serine (R00945, EC 2.1.2.1). Catalysed by glycine hydroxymethyltransferase: BWQ92_12755, BWQ92_06160, BWQ92_04200.
5) L-Serine => Pyruvate. L-Serine <=> Pyruvate + Ammonia (R00220, EC 4.3.1.17, 4.3.1.19). Catalysed by L-serine dehydratase: BWQ92_12780, BWQ92_09275, BWQ92_06155; threonine dehydratase: BWQ92_03970.

[Further reactions]
L-Serine + L-Homocysteine => L-Cystathionine. L-Serine + L-Homocysteine <=> L-Cystathionine + H2O (R01290, EC 4.2.1.22). Catalysed by cystathionine beta-synthase: BWQ92_16105, BWQ92_11835.
L-2,4-Diaminobutanoate => 1,3-Diaminopropane. L-2,4-Diaminobutanoate <=> 1,3-Diaminopropane + CO2 (R07650, EC 4.1.1.86). Catalysed by L-2,4-diaminobutyrate decarboxylase: BWQ92_08320.
L-Threonine <=> Glycine. L-Threonine <=> Glycine + Acetaldehyde (R00751, EC 4.1.2.48). Catalysed by threonine aldolase: BWQ92_01670.
Glycine <=> L-2-Amino-3-oxobutanoic acid. Acetyl-CoA + Glycine <=> CoA + L-2-Amino-3-oxobutanoic acid (R00371, EC 2.3.1.29). Catalysed by glycine C-acetyltransferase: BWQ92_03335.
Aminoacetone => Methylglyoxal. Aminoacetone + H2O + Oxygen <=> Methylglyoxal + Ammonia + Hydrogen peroxide (R02529, EC 1.4.3.21). Catalysed by primary-amine oxidase: BWQ92_08605, BWQ92_06390.
Creatine => Sarcosine. Creatine + H2O <=> Sarcosine + Urea (R01566, EC 3.5.3.3). Catalysed by creatinase: BWQ92_15530.
Glycine <=> L-Allothreonine. L-Allothreonine <=> Glycine + Acetaldehyde (R06171, EC 4.1.2.48). Catalysed by threonine aldolase: BWQ92_01670.
L-Threonine => 2-Oxobutanoate. L-Threonine <=> 2-Oxobutanoate + Ammonia (R00996, EC 4.3.1.19). Catalysed by threonine dehydratase: BWQ92_03970.
L-Threonine => L-2-Amino-3-oxobutanoic acid. L-Threonine + NAD+ <=> L-2-Amino-3-oxobutanoic acid + NADH + H+ (R01465, EC 1.1.1.103). Catalysed by threonine 3-dehydrogenase: BWQ92_03340.
L-Serine => L-Cysteine. L-Serine + Hydrogen sulfide <=> L-Cysteine + H2O (R00891, EC 4.2.1.22). Catalysed by cystathionine beta-synthase: BWQ92_16105, BWQ92_11835.
L-Serine => L-Tryptophan. L-Serine + Indoleglycerol phosphate <=> L-Tryptophan + D-Glyceraldehyde 3-phosphate + H2O (R02722, EC 4.2.1.20). Catalysed by tryptophan synthase alpha chain: BWQ92_01475; tryptophan synthase beta chain: BWQ92_01480.
D-Glycerate => 2-Phospho-D-glycerate. D-Glycerate + ATP <=> 2-Phospho-D-glycerate + ADP (R08572, EC 2.7.1.165). Catalysed by glycerate 2-kinase: BWQ92_21190, BWQ92_12805, BWQ92_08950.
2-Phospho-D-glycerate <=> 3-Phospho-D-glycerate (R01518, EC 5.4.2.11). Catalysed by 2,3-bisphosphoglycerate-dependent phosphoglycerate mutase: BWQ92_06780.

[Modules complete in this genome]
Serine biosynthesis, glycerate-3P => serine (M00020)
Threonine biosynthesis, aspartate => homoserine => threonine (M00018)
Betaine biosynthesis, choline => betaine (M00555)
Glycine cleavage system (M00621)
